Cardiolipin Biosynthesis CL(10:0/10:0/a-15:0/i-24:0) (SMP0175636, PW177328)

Organism: Homo sapiens
Category: Metabolic

Description:
Cardiolipin (CL) is an important component of the inner mitochondrial membrane where it constitutes about 20% of the total lipid composition. It is essential for the optimal function of numerous enzymes that are involved in mitochondrial energy metabolism (Wikipedia). Cardiolipin biosynthesis occurs mainly in the mitochondria, but there also exists an alternative synthesis route for CDP-diacylglycerol that takes place in the endoplasmic reticulum. This second route may supplement this pathway. All membrane-localized enzymes are coloured dark green in the image. First, dihydroxyacetone phosphate (or glycerone phosphate) from glycolysis is used by the cytosolic enzyme glycerol-3-phosphate dehydrogenase [NAD(+)] to synthesize sn-glycerol 3-phosphate. Second, the mitochondrial outer membrane enzyme glycerol-3-phosphate acyltransferase esterifies an acyl-group to the sn-1 position of sn-glycerol 3-phosphate to form 1-acyl-sn-glycerol 3-phosphate (lysophosphatidic acid or LPA). Third, the enzyme 1-acyl-sn-glycerol-3-phosphate acyltransferase converts LPA into phosphatidic acid (PA or 1,2-diacyl-sn-glycerol 3-phosphate) by esterifying an acyl-group to the sn-2 position of the glycerol backbone. PA is then transferred to the inner mitochondrial membrane to continue cardiolipin synthesis. Fourth, magnesium-dependent phosphatidate cytidylyltransferase catalyzes the conversion of PA into CDP-diacylglycerol. Fifth, CDP-diacylglycerol--glycerol-3-phosphate 3-phosphatidyltransferase synthesizes phosphatidylglycerophosphate (PGP). Sixth, phosphatidylglycerophosphatase and protein-tyrosine phosphatase dephosphorylates PGP to form phosphatidylglycerol (PG). Last, cardiolipin synthase catalyzes the synthesis of cardiolipin by transferring a phosphatidyl group from a second CDP-diacylglycerol to PG. It requires a divalent metal cation cofactor.

Reactions among these elements:
1. Dihydroxyacetone phosphate + NADH => Glycerol 3-phosphate + NAD; catalyst: Glycerol-3-phosphate dehydrogenase [NAD(+)], cytoplasmic (GPD1)
2. Decanoyl-CoA + Glycerol 3-phosphate => Coenzyme A + LysoPA(10:0/0:0); catalyst: Glycerol-3-phosphate acyltransferase (GPAM), glycerol-3-phosphate acyltransferase
3. LysoPA(10:0/0:0) + Decanoyl-CoA => Coenzyme A + PA(10:0/10:0); catalyst: 1-Acyl-sn-glycerol-3-phosphate acyltransferase epsilon

Proteins:
Glycerol-3-phosphate dehydrogenase [NAD(+)], cytoplasmic (GPD1, P21695); 1-Acyl-sn-glycerol-3-phosphate acyltransferase epsilon (AGPAT5, Q9NUQ2); Phosphatidate cytidylyltransferase 2 (CDS2, O95674); CDP-diacylglycerol--glycerol-3-phosphate 3-phosphatidyltransferase, mitochondrial (PGS1, Q32NB8); Phosphatidylglycerophosphatase and protein-tyrosine phosphatase 1 (PTPMT1, Q8WUK0); Cardiolipin synthase (CRLS1, Q9UJA2); Glycerol-3-phosphate acyltransferase

Genes in the diagram:
GPAM

Metabolites:
CDP-DG(10:0/10:0); CDP-DG(a-15:0/i-24:0); Coenzyme A; Cytidine monophosphate; Cytidine triphosphate; Decanoyl-CoA; Dihydroxyacetone phosphate; Glycerol 3-phosphate; Hydrogen Ion; LysoPA(10:0/0:0); NAD; NADH; PA(10:0/10:0); PG(16:0/16:0); PGP(10:0/10:0); Phosphate; Pyrophosphate; Water

References:
PMID 16678169, PMID 21173190, PMID 22409430, PMID 18238778, PMID 16460752, PMID 24549054, PMID 7772607, PMID 14702039, PMID 17974005